One subsystem of BOFsensitivity_Pt (jdtibochab/sensitivityAnalysis), a genome-scale metabolic model of Phaeodactylum tricornutum CCAP 1055/1: 10 reactions and 9 genes.

- H+ + UTP + D-Glucose 1-phosphate => Diphosphate + UDPglucose in the cytosol. UTP-glucose-1-phosphate uridylyltransferase (irreversible) (EC 2.7.7.64, 2.7.7.9), encoded by PHATRDRAFT_54493.
- UDPglucose <=> UDPgalactose in the cytosol. UDPglucose 4-epimerase (EC 5.1.3.2), encoded by PHATRDRAFT_27190.
- H+ + NADPH + UDPglucose => H2O + NADP+ + UDP-beta-L-rhamnose in the cytosol. UDP-beta-L-rhamnose synthase, encoded by PHATRDRAFT_47152 or PHATRDRAFT_23281.
- H+ + D-Glucose 1-phosphate + UTP => Diphosphate + UDPglucose in the chloroplast. UTP:alpha-D-glucose-1-phosphate uridylyltransferase, encoded by PHATRDRAFT_23639.
- UDPglucose <=> UDPgalactose in the chloroplast. UDP-galactose 4-epimerase, encoded by PHATRDRAFT_46785.
- ATP + D-Galactose => H+ + ADP + Alpha-D-Galactose 1-phosphate in the cytosol. Galactokinase (EC 2.7.1.6), encoded by GALK1 [PHATRDRAFT_3369].
- H+ + UTP + Alpha-D-Galactose 1-phosphate => Diphosphate + UDPgalactose in the cytosol. Galactose 1 phosphate uridylyltransferase (EC 2.7.7.10, 2.7.7.64), encoded by PHATRDRAFT_54493.
- H+ + UDP-D-glucuronate => CO2 + UDP-D-xylose in the cytosol. UDP-D-glucuronate decarboxylase (EC 4.1.1.35), encoded by PHATRDRAFT_41531 [Phatr3_EG00041].
- UDP-D-xylose <=> UDP-L-arabinose in the cytosol. UDP-L-arabinose 4-epimerase (EC 5.1.3.5), encoded by PHATRDRAFT_27190.
- GDP-D-mannose + 3'-Phosphoadenylyl sulfate => H+ + Adenosine 3',5'-bisphosphate + GDP-mannose-2-sulfate in the cytosol. GDP-mannose-3-sulftransferase, encoded by PHATRDRAFT_35253.

Genes: PHATRDRAFT_54493, PHATRDRAFT_23639, PHATRDRAFT_46785, PHATRDRAFT_27190, GALK1, PHATRDRAFT_41531, PHATRDRAFT_47152, PHATRDRAFT_23281, PHATRDRAFT_35253

Subsystem: Nucleotide sugar metabolism